SRR9219915.asm1 (Gibbons-Lab/2021_microbiome_course_data): Threonine and Lysine Metabolism
Organism: an organism or community that the file does not name
16 reactions and 20 genes.
The model file names no subsystems; reactions are grouped by the subsystem or pathway that their identifiers have in BiGG, VMH, KEGG or MetaCyc, so a group may be only a fragment of its pathway.

1. Aspartate kinase, EC 2.7.2.4
   L-Aspartate + ATP <-> 4-Phospho-L-aspartate + ADP  (cytosol)
   Genes: k141_17_151 or k141_21_42

2. Aspartate-semialdehyde dehydrogenase, EC 1.2.1.11
   L-Aspartate 4-semialdehyde + Nicotinamide adenine dinucleotide phosphate + Phosphate <-> 4-Phospho-L-aspartate + H+ + Nicotinamide adenine dinucleotide phosphate - reduced  (cytosol)
   Genes: k141_17_153

3. L-allo-threonine dehydrogenase, EC 1.1.1.381
   L-Allo-threonine + Nicotinamide adenine dinucleotide phosphate <-> L-2-Amino-3-oxobutanoate + H+ + Nicotinamide adenine dinucleotide phosphate - reduced  (cytosol)

4. Homoserine dehydrogenase (NADPH), EC 1.1.1.3
   L-Homoserine + Nicotinamide adenine dinucleotide phosphate <-> L-Aspartate 4-semialdehyde + H+ + Nicotinamide adenine dinucleotide phosphate - reduced  (cytosol)
   Genes: k141_14_92 or k141_17_151

5. Dihydrodipicolinate synthase
   L-Aspartate 4-semialdehyde + Pyruvate -> 2,3-Dihydrodipicolinate + 2 H2O + H+  (cytosol)
   Genes: k141_21_21

6. Dihydrodipicolinate reductase (NADPH), EC 1.3.1.26
   2,3-Dihydrodipicolinate + H+ + Nicotinamide adenine dinucleotide phosphate - reduced -> Nicotinamide adenine dinucleotide phosphate + 2,3,4,5-Tetrahydrodipicolinate  (cytosol)
   Genes: k141_21_24

7. Tetrahydrodipicolinate succinylase, EC 2.3.1.117
   H2O + Succinyl-CoA + 2,3,4,5-Tetrahydrodipicolinate -> Coenzyme A + N-Succinyl-2-L-amino-6-oxoheptanedioate  (cytosol)
   Genes: k141_26_34

8. Succinyldiaminopimelate transaminase, EC 2.6.1.17
   2-Oxoglutarate + N-Succinyl-LL-2,6-diaminoheptanedioate <-> L-Glutamate + N-Succinyl-2-L-amino-6-oxoheptanedioate  (cytosol)
   Genes: k141_17_214 or k141_20_13 or k141_27_529 or k141_27_55 or k141_9_160

9. Homoserine kinase, EC 2.7.1.39
   ATP + L-Homoserine -> ADP + H+ + O-Phospho-L-homoserine  (cytosol)
   Genes: k141_14_93

10. Threonine synthase, EC 4.2.3.1
   H2O + O-Phospho-L-homoserine -> Phosphate + L-Threonine  (cytosol)
   Genes: k141_27_90

11. Threonine aldolase, EC 4.1.2.48, 4.1.2.5
   L-Threonine -> Acetaldehyde + Glycine  (cytosol)
   Genes: k141_27_498 or k141_27_91

12. Phospho-L-threonine phosphatase (periplasmic), EC 3.1.3
   H2O + L-Threonine O-3-phosphate -> Phosphate + L-Threonine  (periplasm)
   Genes: k141_25_17

13. Succinyl-diaminopimelate desuccinylase, EC 3.5.1.18
   H2O + N-Succinyl-LL-2,6-diaminoheptanedioate -> LL-2,6-Diaminoheptanedioate + Succinate  (cytosol)
   Genes: k141_17_258

14. Diaminopimelate epimerase, EC 5.1.1.7
   LL-2,6-Diaminoheptanedioate <-> Meso-2,6-Diaminoheptanedioate  (cytosol)
   Genes: k141_9_207

15. Diaminopimelate decarboxylase, EC 4.1.1.20
   Meso-2,6-Diaminoheptanedioate + H+ -> CO2 + L-Lysine  (cytosol)
   Genes: k141_14_91

16. L-allo-Threonine Aldolase
   L-Allo-threonine -> Acetaldehyde + Glycine  (cytosol)
   Genes: k141_27_91

Genes: k141_17_153, k141_17_151, k141_21_42, k141_14_91, k141_9_207, k141_21_24, k141_21_21, k141_14_92, k141_14_93, k141_25_17, k141_17_258, k141_17_214, k141_20_13, k141_27_529, k141_27_55, k141_9_160, k141_26_34, k141_27_498, k141_27_91, k141_27_90